A KEGG organism pathway
Organism: Vibrio sp. NTOU-M3 (Prokaryotes > Bacteria > other Gammaproteobacteria > Vibrio)
Projected from a reference pathway through KEGG orthologs, so not all of it need apply to this organism.
Only part of this genome's gene assignments is listed here.

[Reactions]
  3-Hydroxy-3-(4-methylpent-3-en-1-yl)glutaryl-CoA => 7-Methyl-3-oxo-6-octenoyl-CoA. 3-Hydroxy-3-(4-methylpent-3-en-1-yl)glutaryl-CoA <=> 7-Methyl-3-oxo-6-octenoyl-CoA + Acetate (R08090, EC 4.1.3.4). Catalysed by hydroxymethylglutaryl-CoA lyase: AB2S62_15825.
  7-Methyl-3-oxo-6-octenoyl-CoA => 5-Methylhex-4-enoyl-CoA. 7-Methyl-3-oxo-6-octenoyl-CoA + CoA <=> 5-Methylhex-4-enoyl-CoA + Acetyl-CoA (R08091, EC 2.3.1.16). Catalysed by acetyl-CoA acyltransferase: fadI (AB2S62_09825), fadA (AB2S62_14570).
  (2E)-5-Methylhexa-2,4-dienoyl-CoA => 3-Hydroxy-5-methylhex-4-enoyl-CoA. (2E)-5-Methylhexa-2,4-dienoyl-CoA + H2O <=> 3-Hydroxy-5-methylhex-4-enoyl-CoA (R08093, EC 4.2.1.17). Catalysed by 3-hydroxyacyl-CoA dehydrogenase / enoyl-CoA hydratase / 3-hydroxybutyryl-CoA epimerase: fadJ (AB2S62_09820); 3-hydroxyacyl-CoA dehydrogenase / enoyl-CoA hydratase / 3-hydroxybutyryl-CoA epimerase / enoyl-CoA isomerase: fadB (AB2S62_14565).
  3-Hydroxy-5-methylhex-4-enoyl-CoA => 5-Methyl-3-oxo-4-hexenoyl-CoA. 3-Hydroxy-5-methylhex-4-enoyl-CoA + NAD+ <=> 5-Methyl-3-oxo-4-hexenoyl-CoA + NADH + H+ (R08094, EC 1.1.1.35). Catalysed by 3-hydroxyacyl-CoA dehydrogenase / enoyl-CoA hydratase / 3-hydroxybutyryl-CoA epimerase: fadJ; 3-hydroxyacyl-CoA dehydrogenase / enoyl-CoA hydratase / 3-hydroxybutyryl-CoA epimerase / enoyl-CoA isomerase: fadB.
  5-Methyl-3-oxo-4-hexenoyl-CoA => 3-Methylcrotonyl-CoA. 5-Methyl-3-oxo-4-hexenoyl-CoA + CoA <=> 3-Methylcrotonyl-CoA + Acetyl-CoA (R08095, EC 2.3.1.16). Catalysed by acetyl-CoA acyltransferase: fadI, fadA.
  cis-2-Methyl-5-isopropylhexa-2,5-dienoyl-CoA => 3-Hydroxy-2,6-dimethyl-5-methylene-heptanoyl-CoA. cis-2-Methyl-5-isopropylhexa-2,5-dienoyl-CoA + H2O <=> 3-Hydroxy-2,6-dimethyl-5-methylene-heptanoyl-CoA (R06411, EC 4.2.1.17). Catalysed by 3-hydroxyacyl-CoA dehydrogenase / enoyl-CoA hydratase / 3-hydroxybutyryl-CoA epimerase: fadJ; 3-hydroxyacyl-CoA dehydrogenase / enoyl-CoA hydratase / 3-hydroxybutyryl-CoA epimerase / enoyl-CoA isomerase: fadB.
  trans-2-Methyl-5-isopropylhexa-2,5-dienoyl-CoA => 3-Hydroxy-2,6-dimethyl-5-methylene-heptanoyl-CoA. trans-2-Methyl-5-isopropylhexa-2,5-dienoyl-CoA + H2O <=> 3-Hydroxy-2,6-dimethyl-5-methylene-heptanoyl-CoA (R06412, EC 4.2.1.17). Catalysed by 3-hydroxyacyl-CoA dehydrogenase / enoyl-CoA hydratase / 3-hydroxybutyryl-CoA epimerase: fadJ; 3-hydroxyacyl-CoA dehydrogenase / enoyl-CoA hydratase / 3-hydroxybutyryl-CoA epimerase / enoyl-CoA isomerase: fadB.

This pathway is Pinene, camphor and geraniol degradation - Vibrio sp. NTOU-M3.
KEGG pathway vio00907
Class: Metabolism > Metabolism of terpenoids and polyketides
